A KEGG organism pathway
Organism: Helicobacter pylori Lithuania75 (Prokaryotes > Bacteria > Campylobacterota > Helicobacter) (part 1 of 2)
Projected from a reference pathway through KEGG orthologs, so not all of it need apply to this organism.

[Reaction sequence 1]
1) L-Glutamate <=> L-Glutamyl-tRNA(Glu). tRNA(Glu) + L-Glutamate + ATP <=> L-Glutamyl-tRNA(Glu) + Diphosphate + AMP (R05578, EC 6.1.1.17). Catalysed by glutamyl-tRNA synthetase: gltX (HPLT_02335), HPLT_03210.
2) L-Glutamyl-tRNA(Glu) <=> (S)-4-Amino-5-oxopentanoate. L-Glutamyl-tRNA(Glu) + NADPH + H+ <=> (S)-4-Amino-5-oxopentanoate + tRNA(Glu) + NADP+ (R04109, EC 1.2.1.70). Catalysed by glutamyl-tRNA reductase: hemA (HPLT_01245).
3) (S)-4-Amino-5-oxopentanoate <=> 5-Aminolevulinate. 5-Aminolevulinate <=> (S)-4-Amino-5-oxopentanoate (R02272, EC 5.4.3.8). Catalysed by glutamate-1-semialdehyde 2,1-aminomutase: HPLT_01575.
4) 5-Aminolevulinate <=> Porphobilinogen. 2 5-Aminolevulinate <=> Porphobilinogen + 2 H2O (R00036, EC 4.2.1.24). Catalysed by porphobilinogen synthase: HPLT_00860.
5) Porphobilinogen <=> Hydroxymethylbilane. 4 Porphobilinogen + H2O <=> Hydroxymethylbilane + 4 Ammonia (R00084, EC 2.5.1.61). Catalysed by hydroxymethylbilane synthase: hemC (HPLT_01235).
6) Hydroxymethylbilane <=> Uroporphyrinogen III. Hydroxymethylbilane <=> Uroporphyrinogen III + H2O (R03165, EC 4.2.1.75). Catalysed by uroporphyrinogen-III synthase: hemD (HPLT_06125).
7) Uroporphyrinogen III <=> Coproporphyrinogen III. Uroporphyrinogen III <=> Coproporphyrinogen III + 4 CO2 (R03197, EC 4.1.1.37). Catalysed by uroporphyrinogen decarboxylase: hemE (HPLT_03005).
8) Coproporphyrinogen III <=> Protoporphyrinogen IX. Coproporphyrinogen III + 2 S-Adenosyl-L-methionine <=> Protoporphyrinogen IX + 2 CO2 + 2 L-Methionine + 2 5'-Deoxyadenosine (R06895, EC 1.3.98.3). Catalysed by oxygen-independent coproporphyrinogen III oxidase: HPLT_03325.
9) Protoporphyrinogen IX => Protoporphyrin. Protoporphyrinogen IX + 3 Acceptor <=> Protoporphyrin + 3 Reduced acceptor (R12605, EC 1.3.99.-). Catalysed by protoporphyrinogen IX oxidase: HPLT_07385.
10) Protoporphyrin <=> Heme. Protoporphyrin + Fe2+ <=> Heme + 2 H+ (R00310, EC 4.98.1.1). Catalysed by protoporphyrin/coproporphyrin ferrochelatase: hemH (HPLT_05335).

[Reaction sequence 2]
1) Phosphoenolpyruvate + D-Erythrose 4-phosphate <=> 2-Dehydro-3-deoxy-D-arabino-heptonate 7-phosphate. Phosphoenolpyruvate + D-Erythrose 4-phosphate + H2O <=> 2-Dehydro-3-deoxy-D-arabino-heptonate 7-phosphate + Orthophosphate (R01826, EC 2.5.1.54). Catalysed by 3-deoxy-7-phosphoheptulonate synthase: HPLT_00705.
2) 2-Dehydro-3-deoxy-D-arabino-heptonate 7-phosphate <=> 3-Dehydroquinate. 2-Dehydro-3-deoxy-D-arabino-heptonate 7-phosphate <=> 3-Dehydroquinate + Orthophosphate (R03083, EC 4.2.3.4). Catalysed by 3-dehydroquinate synthase: aroB (HPLT_01455).
3) 3-Dehydroquinate <=> 3-Dehydroshikimate. 3-Dehydroquinate <=> 3-Dehydroshikimate + H2O (R03084, EC 4.2.1.10). Catalysed by 3-dehydroquinate dehydratase II: HPLT_02110.
4) 3-Dehydroshikimate <=> Shikimate. Shikimate + NADP+ <=> 3-Dehydroshikimate + NADPH + H+ (R02413, EC 1.1.1.25). Catalysed by shikimate dehydrogenase: aroE (HPLT_06270).
5) Shikimate <=> Shikimate 3-phosphate. ATP + Shikimate <=> ADP + Shikimate 3-phosphate (R02412, EC 2.7.1.71). Catalysed by shikimate kinase: aroK (HPLT_00825).
6) Shikimate 3-phosphate <=> 5-O-(1-Carboxyvinyl)-3-phosphoshikimate. Phosphoenolpyruvate + Shikimate 3-phosphate <=> Orthophosphate + 5-O-(1-Carboxyvinyl)-3-phosphoshikimate (R03460, EC 2.5.1.19). Catalysed by 3-phosphoshikimate 1-carboxyvinyltransferase: HPLT_05210.
7) 5-O-(1-Carboxyvinyl)-3-phosphoshikimate <=> Chorismate. 5-O-(1-Carboxyvinyl)-3-phosphoshikimate <=> Chorismate + Orthophosphate (R01714, EC 4.2.3.5). Catalysed by chorismate synthase: HPLT_03315.

[Reaction sequence 3]
1) Chorismate <=> Anthranilate. Chorismate + Ammonia <=> Anthranilate + Pyruvate + H2O (R00985, EC 4.1.3.27). Catalysed by anthranilate synthase component I: HPLT_06440; anthranilate synthase component II: HPLT_06435. Alternatively: Chorismate + L-Glutamine <=> Anthranilate + Pyruvate + L-Glutamate (R00986, EC 4.1.3.27). Catalysed by anthranilate synthase component I: HPLT_06440; anthranilate synthase component II: HPLT_06435.
2) Anthranilate <=> N-(5-Phospho-D-ribosyl)anthranilate. N-(5-Phospho-D-ribosyl)anthranilate + Diphosphate <=> Anthranilate + 5-Phospho-alpha-D-ribose 1-diphosphate (R01073, EC 2.4.2.18). Catalysed by anthranilate phosphoribosyltransferase: trpD (HPLT_06430).
3) N-(5-Phospho-D-ribosyl)anthranilate <=> 1-(2-Carboxyphenylamino)-1-deoxy-D-ribulose 5-phosphate (R03509, EC 5.3.1.24). Catalysed by indole-3-glycerol phosphate synthase / phosphoribosylanthranilate isomerase: HPLT_06425.
4) 1-(2-Carboxyphenylamino)-1-deoxy-D-ribulose 5-phosphate <=> Indoleglycerol phosphate. 1-(2-Carboxyphenylamino)-1-deoxy-D-ribulose 5-phosphate <=> Indoleglycerol phosphate + CO2 + H2O (R03508, EC 4.1.1.48). Catalysed by indole-3-glycerol phosphate synthase: HPLT_01420; indole-3-glycerol phosphate synthase / phosphoribosylanthranilate isomerase: HPLT_06425.
5) Indoleglycerol phosphate <=> L-Tryptophan. L-Serine + Indoleglycerol phosphate <=> L-Tryptophan + D-Glyceraldehyde 3-phosphate + H2O (R02722, EC 4.2.1.20). Catalysed by tryptophan synthase alpha chain: trpA (HPLT_06415); tryptophan synthase beta chain: HPLT_06420.

[Reaction sequence 4]
1) L-Aspartate <=> 4-Phospho-L-aspartate. ATP + L-Aspartate <=> ADP + 4-Phospho-L-aspartate (R00480, EC 2.7.2.4). Catalysed by aspartate kinase: HPLT_06150.
2) 4-Phospho-L-aspartate <=> L-Aspartate 4-semialdehyde. L-Aspartate 4-semialdehyde + Orthophosphate + NADP+ <=> 4-Phospho-L-aspartate + NADPH + H+ (R02291, EC 1.2.1.11). Catalysed by aspartate-semialdehyde dehydrogenase: HPLT_05940.
3) L-Aspartate 4-semialdehyde <=> L-Homoserine. L-Homoserine + NAD+ <=> L-Aspartate 4-semialdehyde + NADH + H+ (R01773, EC 1.1.1.3). Catalysed by homoserine dehydrogenase: HPLT_04160. Alternatively: L-Homoserine + NADP+ <=> L-Aspartate 4-semialdehyde + NADPH + H+ (R01775, EC 1.1.1.3). Catalysed by homoserine dehydrogenase: HPLT_04160.
4) L-Homoserine <=> O-Phospho-L-homoserine. ATP + L-Homoserine <=> ADP + O-Phospho-L-homoserine (R01771, EC 2.7.1.39). Catalysed by homoserine kinase: HPLT_02050.
5) O-Phospho-L-homoserine <=> L-Threonine. O-Phospho-L-homoserine + H2O <=> L-Threonine + Orthophosphate (R01466, EC 4.2.3.1). Catalysed by threonine synthase: HPLT_00530.

[Reaction sequence 5]
1) L-Serine <=> O-Acetyl-L-serine. L-Serine + Acetyl-CoA <=> O-Acetyl-L-serine + CoA (R00586, EC 2.3.1.30). Catalysed by serine O-acetyltransferase: HPLT_06050.
2) O-Acetyl-L-serine + Hydrogen sulfide <=> L-Cysteine. O-Acetyl-L-serine + Hydrogen sulfide <=> L-Cysteine + Acetate (R00897, EC 2.5.1.47). Catalysed by cysteine synthase: HPLT_00575.

[Reaction sequence 6 (genes listed for only part of it)]
1) GTP <=> 2,5-Diamino-6-(5-phospho-D-ribosylamino)pyrimidin-4(3H)-one. GTP + 4 H2O <=> Formate + 2,5-Diamino-6-(5-phospho-D-ribosylamino)pyrimidin-4(3H)-one + 2 Orthophosphate (R00425, EC 3.5.4.25). Catalysed by GTP cyclohydrolase II: ribA (HPLT_04050); 3,4-dihydroxy 2-butanone 4-phosphate synthase / GTP cyclohydrolase II: HPLT_04060.
2) 2,5-Diamino-6-(5-phospho-D-ribosylamino)pyrimidin-4(3H)-one <=> 5-Amino-6-(5'-phosphoribosylamino)uracil. 2,5-Diamino-6-(5-phospho-D-ribosylamino)pyrimidin-4(3H)-one + H2O <=> 5-Amino-6-(5'-phosphoribosylamino)uracil + Ammonia (R03459, EC 3.5.4.26). Catalysed by diaminohydroxyphosphoribosylaminopyrimidine deaminase / 5-amino-6-(5-phosphoribosylamino)uracil reductase: HPLT_07500.
3) 5-Amino-6-(5'-phosphoribosylamino)uracil <=> 5-Amino-6-(5'-phospho-D-ribitylamino)uracil. 5-Amino-6-(5'-phospho-D-ribitylamino)uracil + NADP+ <=> 5-Amino-6-(5'-phosphoribosylamino)uracil + NADPH + H+ (R03458, EC 1.1.1.193). Catalysed by diaminohydroxyphosphoribosylaminopyrimidine deaminase / 5-amino-6-(5-phosphoribosylamino)uracil reductase: HPLT_07500.
4) 5-Amino-6-(5'-phospho-D-ribitylamino)uracil <=> 5-Amino-6-(1-D-ribitylamino)uracil. Reaction R07280. No gene is listed for this step.
5) New starting compound: D-Ribulose 5-phosphate <=> L-3,4-Dihydroxybutan-2-one 4-phosphate. D-Ribulose 5-phosphate <=> L-3,4-Dihydroxybutan-2-one 4-phosphate + Formate (R07281, EC 4.1.99.12). Catalysed by 3,4-dihydroxy 2-butanone 4-phosphate synthase / GTP cyclohydrolase II: HPLT_04060.
6) 5-Amino-6-(1-D-ribitylamino)uracil + L-3,4-Dihydroxybutan-2-one 4-phosphate <=> 6,7-Dimethyl-8-(D-ribityl)lumazine. 5-Amino-6-(1-D-ribitylamino)uracil + L-3,4-Dihydroxybutan-2-one 4-phosphate <=> 6,7-Dimethyl-8-(D-ribityl)lumazine + 2 H2O + Orthophosphate (R04457, EC 2.5.1.78). Catalysed by 6,7-dimethyl-8-ribityllumazine synthase: ribH (HPLT_00010).
7) 6,7-Dimethyl-8-(D-ribityl)lumazine <=> Riboflavin. 2 6,7-Dimethyl-8-(D-ribityl)lumazine <=> Riboflavin + 5-Amino-6-(1-D-ribitylamino)uracil (R00066, EC 2.5.1.9). Catalysed by riboflavin synthase: HPLT_08130.
8) Riboflavin <=> FMN. ATP + Riboflavin <=> ADP + FMN (R00549, EC 2.7.1.26). Catalysed by riboflavin kinase / FMN adenylyltransferase: HPLT_01850.
9) FMN <=> FAD. ATP + FMN <=> Diphosphate + FAD (R00161, EC 2.7.7.2). Catalysed by riboflavin kinase / FMN adenylyltransferase: HPLT_01850.

[Reaction sequence 7 (genes listed for only part of it)]
1) D-Glyceraldehyde 3-phosphate + Pyruvate <=> 1-Deoxy-D-xylulose 5-phosphate. Pyruvate + D-Glyceraldehyde 3-phosphate <=> 1-Deoxy-D-xylulose 5-phosphate + CO2 (R05636, EC 2.2.1.7). Catalysed by 1-deoxy-D-xylulose-5-phosphate synthase: HPLT_01800.
2) 1-Deoxy-D-xylulose 5-phosphate <=> 2-C-Methyl-D-erythritol 4-phosphate. 2-C-Methyl-D-erythritol 4-phosphate + NADP+ <=> 1-Deoxy-D-xylulose 5-phosphate + NADPH + H+ (R05688, EC 1.1.1.267). Catalysed by 1-deoxy-D-xylulose-5-phosphate reductoisomerase: HPLT_01130.
3) 2-C-Methyl-D-erythritol 4-phosphate <=> 4-(Cytidine 5'-diphospho)-2-C-methyl-D-erythritol. 2-C-Methyl-D-erythritol 4-phosphate + CTP <=> 4-(Cytidine 5'-diphospho)-2-C-methyl-D-erythritol + Diphosphate (R05633, EC 2.7.7.60). Catalysed by 2-C-methyl-D-erythritol 4-phosphate cytidylyltransferase / 2-C-methyl-D-erythritol 2,4-cyclodiphosphate synthase: ispDF (HPLT_02200).
4) 4-(Cytidine 5'-diphospho)-2-C-methyl-D-erythritol <=> 2-Phospho-4-(cytidine 5'-diphospho)-2-C-methyl-D-erythritol. 4-(Cytidine 5'-diphospho)-2-C-methyl-D-erythritol + ATP <=> 2-Phospho-4-(cytidine 5'-diphospho)-2-C-methyl-D-erythritol + ADP (R05634, EC 2.7.1.148). Catalysed by 4-diphosphocytidyl-2-C-methyl-D-erythritol kinase: HPLT_07150.
5) 2-Phospho-4-(cytidine 5'-diphospho)-2-C-methyl-D-erythritol <=> 2-C-Methyl-D-erythritol 2,4-cyclodiphosphate. 2-Phospho-4-(cytidine 5'-diphospho)-2-C-methyl-D-erythritol <=> 2-C-Methyl-D-erythritol 2,4-cyclodiphosphate + CMP (R05637, EC 4.6.1.12). Catalysed by 2-C-methyl-D-erythritol 4-phosphate cytidylyltransferase / 2-C-methyl-D-erythritol 2,4-cyclodiphosphate synthase: ispDF.
6) 2-C-Methyl-D-erythritol 2,4-cyclodiphosphate <=> 1-Hydroxy-2-methyl-2-butenyl 4-diphosphate. 2-C-Methyl-D-erythritol 2,4-cyclodiphosphate + 2 Reduced ferredoxin <=> 1-Hydroxy-2-methyl-2-butenyl 4-diphosphate + H2O + 2 Oxidized ferredoxin (R08689, EC 1.17.7.1). Catalysed by (E)-4-hydroxy-3-methylbut-2-enyl-diphosphate synthase: ispG (HPLT_03115). Alternatively: 1-Hydroxy-2-methyl-2-butenyl 4-diphosphate + H2O + Oxidized flavodoxin <=> 2-C-Methyl-D-erythritol 2,4-cyclodiphosphate + Reduced flavodoxin (R10859, EC 1.17.7.3). Catalysed by (E)-4-hydroxy-3-methylbut-2-enyl-diphosphate synthase: ispG.
7) 1-Hydroxy-2-methyl-2-butenyl 4-diphosphate <=> Isopentenyl diphosphate. 1-Hydroxy-2-methyl-2-butenyl 4-diphosphate + 2 Reduced ferredoxin + 2 H+ <=> Isopentenyl diphosphate + 2 Oxidized ferredoxin + H2O (R05884, EC 1.17.7.4). Catalysed by 4-hydroxy-3-methylbut-2-en-1-yl diphosphate reductase: ispH (HPLT_05215).
8) Isopentenyl diphosphate <=> Dimethylallyl diphosphate. Reaction R01123. No gene is listed for this step.

[Reaction sequence 8 (genes listed for only part of it)]
1) L-Aspartate <=> 4-Phospho-L-aspartate. Reaction R00480 (HPLT_06150), as in step 1 of reaction sequence 4.
2) 4-Phospho-L-aspartate <=> L-Aspartate 4-semialdehyde. Reaction R02291 (HPLT_05940), as in step 2 of reaction sequence 4.
3) L-Aspartate 4-semialdehyde <=> (2S,4S)-4-Hydroxy-2,3,4,5-tetrahydrodipicolinate. L-Aspartate 4-semialdehyde + Pyruvate <=> (2S,4S)-4-Hydroxy-2,3,4,5-tetrahydrodipicolinate + H2O (R10147, EC 4.3.3.7). Catalysed by 4-hydroxy-tetrahydrodipicolinate synthase: HPLT_02235.
4) (2S,4S)-4-Hydroxy-2,3,4,5-tetrahydrodipicolinate <=> 2,3,4,5-Tetrahydrodipicolinate. 2,3,4,5-Tetrahydrodipicolinate + NAD+ + H2O <=> (2S,4S)-4-Hydroxy-2,3,4,5-tetrahydrodipicolinate + NADH + H+ (R04198, EC 1.17.1.8). Catalysed by 4-hydroxy-tetrahydrodipicolinate reductase: HPLT_02520. Alternatively: 2,3,4,5-Tetrahydrodipicolinate + NADP+ + H2O <=> (2S,4S)-4-Hydroxy-2,3,4,5-tetrahydrodipicolinate + NADPH + H+ (R04199, EC 1.17.1.8). Catalysed by 4-hydroxy-tetrahydrodipicolinate reductase: HPLT_02520.
5) 2,3,4,5-Tetrahydrodipicolinate <=> LL-2,6-Diaminoheptanedioate. Reaction R07613. No gene is listed for this step.
6) LL-2,6-Diaminoheptanedioate <=> meso-2,6-Diaminoheptanedioate (R02735, EC 5.1.1.7). Catalysed by diaminopimelate epimerase: dapF (HPLT_02810).
7) meso-2,6-Diaminoheptanedioate <=> L-Lysine. meso-2,6-Diaminoheptanedioate <=> L-Lysine + CO2 (R00451, EC 4.1.1.20). Catalysed by diaminopimelate decarboxylase: HPLT_01490.

[Reaction sequence 9 (genes listed for only part of it)]
1) Pyruvate <=> (S)-2-Acetolactate. Reaction R00226. No gene is listed for this step.
2) (S)-2-Acetolactate <=> 3-Hydroxy-3-methyl-2-oxobutanoic acid (R05071, EC 1.1.1.86). Catalysed by ketol-acid reductoisomerase: HPLT_01695.
3) 3-Hydroxy-3-methyl-2-oxobutanoic acid <=> (R)-2,3-Dihydroxy-3-methylbutanoate. (R)-2,3-Dihydroxy-3-methylbutanoate + NADP+ <=> 3-Hydroxy-3-methyl-2-oxobutanoic acid + NADPH + H+ (R04440, EC 1.1.1.86). Catalysed by ketol-acid reductoisomerase: HPLT_01695.
* Alternative to steps 2-3: (S)-2-Acetolactate => (R)-2,3-Dihydroxy-3-methylbutanoate. (R)-2,3-Dihydroxy-3-methylbutanoate + NADP+ <=> (S)-2-Acetolactate + NADPH + H+ (R04439, EC 1.1.1.86). Catalysed by ketol-acid reductoisomerase: HPLT_01695.
4) (R)-2,3-Dihydroxy-3-methylbutanoate <=> 3-Methyl-2-oxobutanoic acid. Reaction R04441. No gene is listed for this step.
5) 3-Methyl-2-oxobutanoic acid <=> L-Valine. L-Valine + 2-Oxoglutarate <=> 3-Methyl-2-oxobutanoic acid + L-Glutamate (R01214, EC 2.6.1.42). Catalysed by branched-chain amino acid aminotransferase: HPLT_07295.
6) New starting compound: 2-Oxobutanoate <=> (S)-2-Aceto-2-hydroxybutanoate. Reaction R08648. No gene is listed for this step.
7) (S)-2-Aceto-2-hydroxybutanoate <=> (R)-3-Hydroxy-3-methyl-2-oxopentanoate (R05069, EC 1.1.1.86). Catalysed by ketol-acid reductoisomerase: HPLT_01695.
8) (R)-3-Hydroxy-3-methyl-2-oxopentanoate <=> (R)-2,3-Dihydroxy-3-methylpentanoate. (R)-2,3-Dihydroxy-3-methylpentanoate + NADP+ <=> (R)-3-Hydroxy-3-methyl-2-oxopentanoate + NADPH + H+ (R05068, EC 1.1.1.86). Catalysed by ketol-acid reductoisomerase: HPLT_01695.
9) (R)-2,3-Dihydroxy-3-methylpentanoate <=> (S)-3-Methyl-2-oxopentanoic acid. Reaction R05070. No gene is listed for this step.
10) (S)-3-Methyl-2-oxopentanoic acid <=> L-Isoleucine. L-Isoleucine + 2-Oxoglutarate <=> (S)-3-Methyl-2-oxopentanoic acid + L-Glutamate (R02199, EC 2.6.1.42). Catalysed by branched-chain amino acid aminotransferase: HPLT_07295.

[Reaction sequence 10 (genes listed for only part of it)]
1) L-Valine <=> 3-Methyl-2-oxobutanoic acid. Reaction R01214 (HPLT_07295), as in step 5 of reaction sequence 9.
2) 3-Methyl-2-oxobutanoic acid <=> 2-Dehydropantoate. 5,10-Methylenetetrahydrofolate + 3-Methyl-2-oxobutanoic acid + H2O <=> Tetrahydrofolate + 2-Dehydropantoate (R01226, EC 2.1.2.11). Catalysed by 3-methyl-2-oxobutanoate hydroxymethyltransferase: panB (HPLT_02010).
3) 2-Dehydropantoate <=> (R)-Pantoate. Reaction R02472. No gene is listed for this step.
4) New starting compound: L-Aspartate <=> beta-Alanine. L-Aspartate <=> beta-Alanine + CO2 (R00489, EC 4.1.1.11). Catalysed by aspartate 1-decarboxylase: HPLT_00170.
5) (R)-Pantoate + beta-Alanine <=> Pantothenate. ATP + (R)-Pantoate + beta-Alanine <=> AMP + Diphosphate + Pantothenate (R02473, EC 6.3.2.1). Catalysed by pantoate--beta-alanine ligase: panC (HPLT_00030).

[Reaction sequence 11 (genes listed for only part of it)]
1) Dimethylallyl diphosphate + Isopentenyl diphosphate <=> Geranyl diphosphate. Dimethylallyl diphosphate + Isopentenyl diphosphate <=> Diphosphate + Geranyl diphosphate (R01658, EC 2.5.1.1). Catalysed by farnesyl diphosphate synthase: HPLT_04720.
2) Geranyl diphosphate + Isopentenyl diphosphate <=> trans,trans-Farnesyl diphosphate. Geranyl diphosphate + Isopentenyl diphosphate <=> Diphosphate + trans,trans-Farnesyl diphosphate (R02003, EC 2.5.1.10). Catalysed by farnesyl diphosphate synthase: HPLT_04720.
3) trans,trans-Farnesyl diphosphate + Isopentenyl diphosphate <=> Geranylgeranyl diphosphate. Reaction R02061. No gene is listed for this step.

[Further reactions]
* Acetyl-CoA <=> Acetoacetyl-CoA. 2 Acetyl-CoA <=> CoA + Acetoacetyl-CoA (R00238, EC 2.3.1.9). Catalysed by acetyl-CoA C-acetyltransferase: HPLT_03445.
* trans-Anhydromevalonate 5-phosphate <=> Isopentenyl phosphate. trans-Anhydromevalonate 5-phosphate <=> Isopentenyl phosphate + CO2 (R12895, EC 4.1.1.126). Catalysed by flavin prenyltransferase: HPLT_07340.
* Glycolate + Oxygen <=> Glyoxylate + Hydrogen peroxide (R00475, EC 1.1.3.15). Catalysed by glycolate dehydrogenase FAD-linked subunit: HPLT_02515.
* Hydrogen peroxide <=> Oxygen. 2 Hydrogen peroxide <=> Oxygen + 2 H2O (R00009, EC 1.11.1.6). Catalysed by catalase: HPLT_02390, HPLT_04430.
* Glycine <=> L-Serine. 5,10-Methylenetetrahydrofolate + Glycine + H2O <=> Tetrahydrofolate + L-Serine (R00945, EC 2.1.2.1). Catalysed by glycine hydroxymethyltransferase: HPLT_00960.
* Demethylmenaquinol <=> Menaquinol. Demethylmenaquinol + S-Adenosyl-L-methionine <=> Menaquinol + S-Adenosyl-L-homocysteine (R09736, EC 2.1.1.163). Catalysed by demethylmenaquinone methyltransferase / 2-methoxy-6-polyprenyl-1,4-benzoquinol methylase: ubiE (HPLT_07380).
* 4-Hydroxybenzoate + all-trans-Polyprenyl diphosphate <=> 4-Hydroxy-3-polyprenylbenzoate. all-trans-Polyprenyl diphosphate + 4-Hydroxybenzoate <=> 4-Hydroxy-3-polyprenylbenzoate + Diphosphate (R05000, EC 2.5.1.39). Catalysed by 4-hydroxybenzoate polyprenyltransferase: ubiA (HPLT_06830).
* 4-Hydroxy-3-polyprenylbenzoate <=> 2-Polyprenylphenol. 2-Polyprenylphenol + CO2 <=> 4-Hydroxy-3-polyprenylbenzoate (R04985, EC 4.1.1.98). Catalysed by 4-hydroxy-3-polyprenylbenzoate decarboxylase: HPLT_05235; flavin prenyltransferase: HPLT_07340.
* 2-Methoxy-6-all-trans-polyprenyl-1,4-benzoquinol <=> 5-Methoxy-2-methyl-3-(all-trans-polyprenyl)benzene-1,4-diol. S-Adenosyl-L-methionine + 2-Methoxy-6-all-trans-polyprenyl-1,4-benzoquinol <=> S-Adenosyl-L-homocysteine + 5-Methoxy-2-methyl-3-(all-trans-polyprenyl)benzene-1,4-diol (R09737, EC 2.1.1.201). Catalysed by demethylmenaquinone methyltransferase / 2-methoxy-6-polyprenyl-1,4-benzoquinol methylase: ubiE.
* D-Mannose 6-phosphate <=> D-Mannose 1-phosphate (R01818, EC 5.4.2.8). Catalysed by phosphomannomutase / phosphoglucomutase: HPLT_06405.
* D-Mannose 1-phosphate <=> GDP-mannose. GTP + D-Mannose 1-phosphate <=> Diphosphate + GDP-mannose (R00885, EC 2.7.7.13). Catalysed by mannose-1-phosphate guanylyltransferase: HPLT_00215.
* Anthraniloyl-CoA <=> 2-Methylquinolin-4-ol. Anthraniloyl-CoA + 2 Malonyl-CoA <=> 2-Methylquinolin-4-ol + 3 CO2 + 3 CoA (R12049, EC 2.3.1.-). Catalysed by acyl carrier protein: acpP (HPLT_02780).
* Indoleglycerol phosphate <=> Indole. Indoleglycerol phosphate <=> Indole + D-Glyceraldehyde 3-phosphate (R02340, EC 4.2.1.20). Catalysed by tryptophan synthase alpha chain: trpA; tryptophan synthase beta chain: HPLT_06420.
* L-Methionine <=> S-Adenosyl-L-methionine. Orthophosphate + Diphosphate + S-Adenosyl-L-methionine <=> ATP + L-Methionine + H2O (R00177, EC 2.5.1.6). Catalysed by S-adenosylmethionine synthetase: HPLT_01030.
* Acetyl-CoA + Oxaloacetate <=> Citrate. Citrate + CoA <=> Acetyl-CoA + H2O + Oxaloacetate (R00351, EC 2.3.3.1). Catalysed by citrate synthase: gltA (HPLT_00130).
* Citrate <=> cis-Aconitate. Citrate <=> cis-Aconitate + H2O (R01325, EC 4.2.1.3). Catalysed by aconitate hydratase 2 / 2-methylisocitrate dehydratase: HPLT_03930.
* cis-Aconitate <=> Isocitrate. Isocitrate <=> cis-Aconitate + H2O (R01900, EC 4.2.1.3). Catalysed by aconitate hydratase 2 / 2-methylisocitrate dehydratase: HPLT_03930.
* Ammonia <=> L-Glutamine. ATP + L-Glutamate + Ammonia <=> ADP + Orthophosphate + L-Glutamine (R00253, EC 6.3.1.2). Catalysed by glutamine synthetase: HPLT_02535.
* L-Glutamine <=> Carbamoyl phosphate. 2 ATP + L-Glutamine + HCO3- + H2O <=> 2 ADP + Orthophosphate + L-Glutamate + Carbamoyl phosphate (R00575, EC 6.3.5.5). Catalysed by carbamoyl-phosphate synthase large subunit: carB (HPLT_04670); carbamoyl-phosphate synthase small subunit: HPLT_06190.
* Chorismate <=> Prephenate (R01715, EC 5.4.99.5). Catalysed by chorismate mutase: HPLT_01495.
* Phenylpyruvate <=> L-Phenylalanine. L-Phenylalanine + 2-Oxoglutarate <=> Phenylpyruvate + L-Glutamate (R00694, EC 2.6.1.1). Catalysed by aspartate aminotransferase: HPLT_03350.
* trans,trans-Farnesyl diphosphate <=> di-trans,poly-cis-Undecaprenyl diphosphate. trans,trans-Farnesyl diphosphate + 8 Isopentenyl diphosphate <=> di-trans,poly-cis-Undecaprenyl diphosphate + 8 Diphosphate (R06447, EC 2.5.1.31). Catalysed by undecaprenyl diphosphate synthase: HPLT_06110.

The pathway described above: Biosynthesis of secondary metabolites - Helicobacter pylori Lithuania75
KEGG pathway hph01110
Class: Pathway map
